One subsystem of Lactobacillus ruminis ATCC 25644 (Tjmoutinho/Lactobacillus), a genome-scale metabolic model of Ligilactobacillus ruminis ATCC 25644: 80 reactions and 67 genes.
The model file names no subsystems; reactions are grouped by the subsystem or pathway that their identifiers have in BiGG, VMH, KEGG or MetaCyc, so a group may be only a fragment of its pathway.

- H2O [cytosol] + ATP [cytosol] + L-methionine R-oxide [extracellular] → ADP [cytosol] + Phosphate [cytosol] + H+ [cytosol] + L-methionine R-oxide [cytosol]. L-methionine R-oxide transport via ABC system, encoded by (525362_._3_._peg_._107 or 525362_._3_._peg_._173) and (525362_._3_._peg_._108 or 525362_._3_._peg_._171).
- H2O [cytosol] + ATP [cytosol] + Pb [cytosol] → ADP [cytosol] + Phosphate [cytosol] + H+ [cytosol] + Pb [extracellular]. Lead (Pb+2) ABC transporter, encoded by 525362_._3_._peg_._1896 or 525362_._3_._peg_._580 or 525362_._3_._peg_._712.
- Glycine [extracellular] + H+ [extracellular] ⇌ Glycine [cytosol] + H+ [cytosol]. glycine transport in/out via proton symport (EC 2.A.3.1.-), encoded by 525362_._3_._peg_._1098 or 525362_._3_._peg_._11 or 525362_._3_._peg_._1214 or 525362_._3_._peg_._144.
- H2O [cytosol] + ATP [cytosol] + L-alanylglycine [extracellular] → ADP [cytosol] + Phosphate [cytosol] + H+ [cytosol] + L-alanylglycine [cytosol]. oligopeptide-transporting ATPase (EC 3.6.3.23, 3.A.1.5.-), encoded by (525362_._3_._peg_._225 or 525362_._3_._peg_._642) or (525362_._3_._peg_._223 or 525362_._3_._peg_._640) or (525362_._3_._peg_._226 or 525362_._3_._peg_._641) or (525362_._3_._peg_._1097 or 525362_._3_._peg_._1199 or 525362_._3_._peg_._222 or 525362_._3_._peg_._432 or 525362_._3_._peg_._434 or 525362_._3_._peg_._627 or 525362_._3_._peg_._638).
- H2O [cytosol] + ATP [cytosol] + ala-L-Thr-L [extracellular] → ADP [cytosol] + Phosphate [cytosol] + H+ [cytosol] + ala-L-Thr-L [cytosol]. Dipeptide transport via ABC system (ala-thr) (EC 3.A.1.5.-), encoded by (525362_._3_._peg_._225 or 525362_._3_._peg_._642) or (525362_._3_._peg_._223 or 525362_._3_._peg_._640) or (525362_._3_._peg_._226 or 525362_._3_._peg_._641) or (525362_._3_._peg_._1097 or 525362_._3_._peg_._1199 or 525362_._3_._peg_._222 or 525362_._3_._peg_._432 or 525362_._3_._peg_._434 or 525362_._3_._peg_._627 or 525362_._3_._peg_._638).
- H2O [cytosol] + ATP [cytosol] + ala-L-glu-L [extracellular] → ADP [cytosol] + Phosphate [cytosol] + H+ [cytosol] + ala-L-glu-L [cytosol]. Dipeptide transport via ABC system (ala-glu) (EC 3.A.1.5.-), encoded by (525362_._3_._peg_._225 or 525362_._3_._peg_._642) or (525362_._3_._peg_._223 or 525362_._3_._peg_._640) or (525362_._3_._peg_._226 or 525362_._3_._peg_._641) or (525362_._3_._peg_._1097 or 525362_._3_._peg_._1199 or 525362_._3_._peg_._222 or 525362_._3_._peg_._432 or 525362_._3_._peg_._434 or 525362_._3_._peg_._627 or 525362_._3_._peg_._638).
- Phosphoenolpyruvate [cytosol] + Salicin [extracellular] ⇌ Pyruvate [cytosol] + Salicin-6P [cytosol]. salicin transport via PEP:Pyr PTS, encoded by 525362_._3_._peg_._1788 or 525362_._3_._peg_._1789.
- Phosphoenolpyruvate [cytosol] + GLUM [extracellular] ⇌ Pyruvate [cytosol] + D-Glucosamine phosphate [cytosol]. D-glucosamine transport via PEP:Pyr PTS, encoded by 525362_._3_._peg_._1788 or 525362_._3_._peg_._1789.
- Phosphoenolpyruvate [cytosol] + D-Fructose [extracellular] ⇌ Pyruvate [cytosol] + D-fructose-1-phosphate [cytosol]. D-fructose transport via PEP:Pyr PTS, encoded by (525362_._3_._peg_._1788 or 525362_._3_._peg_._1789) and 525362_._3_._peg_._521 and 525362_._3_._peg_._521 and 525362_._3_._peg_._521.
- Phosphoenolpyruvate [cytosol] + D-Mannitol [extracellular] ⇌ Pyruvate [cytosol] + D-mannitol-1-phosphate [cytosol]. mannitol transport via PEP:Pyr PTS, encoded by 525362_._3_._peg_._1788 or 525362_._3_._peg_._1789.
- Phosphoenolpyruvate [cytosol] + Maltose [extracellular] ⇌ Pyruvate [cytosol] + maltose-6-phosphate [cytosol]. maltose transport via PEP:Pyr PTS, encoded by (525362_._3_._peg_._1788 or 525362_._3_._peg_._1789) and 525362_._3_._peg_._368 and 525362_._3_._peg_._368.
- Phosphoenolpyruvate [cytosol] + Sucrose [extracellular] ⇌ Pyruvate [cytosol] + 6-Phosphosucrose [cytosol]. sucrose transport via PEP:Pyr PTS, encoded by (525362_._3_._peg_._1788 or 525362_._3_._peg_._1789) and 525362_._3_._peg_._358 and 525362_._3_._peg_._358.
- Phosphoenolpyruvate [cytosol] + Dulcose [extracellular] ⇌ Pyruvate [cytosol] + Galactitol 1-phosphate [cytosol]. Galactitol transport via PEP:Pyr PTS, encoded by 525362_._3_._peg_._1788 or 525362_._3_._peg_._1789.
- Phosphoenolpyruvate [cytosol] + N-Acetyl-D-glucosamine [extracellular] ⇌ Pyruvate [cytosol] + N-Acetyl-D-glucosamine 6-phosphate [cytosol]. N-Acetyl-D-glucosamine transport via PEP:Pyr PTS, encoded by 525362_._3_._peg_._1788 or 525362_._3_._peg_._1789.
- Phosphoenolpyruvate [cytosol] + Ursin [extracellular] ⇌ Pyruvate [cytosol] + Arbutin-6P [cytosol]. arbutin transport via PEP:Pyr PTS, encoded by 525362_._3_._peg_._1788 or 525362_._3_._peg_._1789.
- Phosphoenolpyruvate [cytosol] + Sorbitol [extracellular] ⇌ Pyruvate [cytosol] + Sorbitol 6-phosphate [cytosol]. D-sorbitol transport via PEP:Pyr PTS, encoded by (525362_._3_._peg_._1788 or 525362_._3_._peg_._1789) and 525362_._3_._peg_._1257.
- Phosphoenolpyruvate [cytosol] + D-Mannose [extracellular] ⇌ Pyruvate [cytosol] + D-mannose-6-phosphate [cytosol]. D-mannose transport via PEP:Pyr PTS, encoded by 525362_._3_._peg_._426 or ((525362_._3_._peg_._1634 or 525362_._3_._peg_._428 or 525362_._3_._peg_._429 or 525362_._3_._peg_._430) and (525362_._3_._peg_._1788 or 525362_._3_._peg_._1789) and (525362_._3_._peg_._428 or 525362_._3_._peg_._429) and 525362_._3_._peg_._427).
- D-Glucose [extracellular] + Phosphoenolpyruvate [cytosol] ⇌ Pyruvate [cytosol] + D-glucose-6-phosphate [cytosol]. D-glucose transport via PEP:Pyr PTS, encoded by (525362_._3_._peg_._1788 or 525362_._3_._peg_._1789) or (525362_._3_._peg_._368 and 525362_._3_._peg_._368).
- Phosphoenolpyruvate [cytosol] + TRHL [extracellular] ⇌ Pyruvate [cytosol] + Trehalose 6-phosphate [cytosol]. trehalose transport via PEP:Pyr PTS, encoded by 525362_._3_._peg_._1788 or 525362_._3_._peg_._1789.
- Phosphoenolpyruvate [cytosol] + CELB [extracellular] ⇌ Pyruvate [cytosol] + cellobiose 6-phoshate [cytosol]. cellobiose transport via PEP:Pyr PTS, encoded by ((525362_._3_._peg_._675 or 525362_._3_._peg_._761) and 525362_._3_._peg_._673) or (525362_._3_._peg_._674 or 525362_._3_._peg_._762).
- H2O [cytosol] + ATP [cytosol] + Cd2+ [cytosol] → ADP [cytosol] + Phosphate [cytosol] + H+ [cytosol] + Cd2+ [extracellular]. Cadmium-translocating P-type ATPase (EC 3.6.3.3, 3.6.3.46, 3.A.3.-.-), encoded by 525362_._3_._peg_._1896 or 525362_._3_._peg_._580 or 525362_._3_._peg_._712.
- H2O [cytosol] + ATP [cytosol] + Glycerol-3-phosphate [extracellular] → ADP [cytosol] + Phosphate [cytosol] + H+ [cytosol] + Glycerol-3-phosphate [cytosol]. ATP phosphohydrolase (glycerol-3-phosphate-importing) (EC 3.6.3.20, 7.6.2.j), encoded by 525362_._3_._peg_._167 or 525362_._3_._peg_._168.
- H2O [cytosol] → H2O [extracellular]. H2Ot5, no gene assigned.
- H2O [cytosol] + ATP [cytosol] + Cys-Gly [extracellular] → ADP [cytosol] + Phosphate [cytosol] + H+ [cytosol] + Cys-Gly [cytosol]. oligopeptide-transporting ATPase (EC 3.6.3.23, 3.A.1.5.-), encoded by (525362_._3_._peg_._225 or 525362_._3_._peg_._642) or (525362_._3_._peg_._223 or 525362_._3_._peg_._640) or (525362_._3_._peg_._226 or 525362_._3_._peg_._641) or (525362_._3_._peg_._1097 or 525362_._3_._peg_._1199 or 525362_._3_._peg_._222 or 525362_._3_._peg_._432 or 525362_._3_._peg_._434 or 525362_._3_._peg_._627 or 525362_._3_._peg_._638).
- NH3 [extracellular] ⇌ NH3 [cytosol]. Ammonia transport via diffusion, encoded by 525362_._3_._peg_._1275.
- H2O [cytosol] + ATP [cytosol] + Fe2+ [extracellular] → ADP [cytosol] + Phosphate [cytosol] + H+ [cytosol] + Fe2+ [cytosol]. iron (II) transport via ABC system, encoded by 525362_._3_._peg_._1278.
- H2O [cytosol] + ATP [cytosol] + Gly-Met [extracellular] → ADP [cytosol] + Phosphate [cytosol] + H+ [cytosol] + Gly-Met [cytosol]. oligopeptide-transporting ATPase (EC 3.6.3.23, 3.A.1.5.-), encoded by (525362_._3_._peg_._225 or 525362_._3_._peg_._642) or (525362_._3_._peg_._223 or 525362_._3_._peg_._640) or (525362_._3_._peg_._226 or 525362_._3_._peg_._641) or (525362_._3_._peg_._1097 or 525362_._3_._peg_._1199 or 525362_._3_._peg_._222 or 525362_._3_._peg_._432 or 525362_._3_._peg_._434 or 525362_._3_._peg_._627 or 525362_._3_._peg_._638).
- H2O [cytosol] + ATP [cytosol] + Phosphate [extracellular] ⇌ ADP [cytosol] + 2 Phosphate [cytosol] + H+ [cytosol]. phosphate-transporting ATPase (EC 3.6.3.27, 3.A.1.7.-, 7.3.2.1), encoded by (525362_._3_._peg_._1960 or 525362_._3_._peg_._407 or 525362_._3_._peg_._745) and (525362_._3_._peg_._1961 or 525362_._3_._peg_._406) and (525362_._3_._peg_._1962 or 525362_._3_._peg_._405) and (525362_._3_._peg_._1963 or 525362_._3_._peg_._1964 or 525362_._3_._peg_._403 or 525362_._3_._peg_._404).
- H2O [cytosol] + ATP [cytosol] + L-Methionine [extracellular] → ADP [cytosol] + Phosphate [cytosol] + L-Methionine [cytosol] + H+ [cytosol]. nonpolar-amino-acid-transporting ATPase (EC 3.6.3.22), encoded by (525362_._3_._peg_._107 or 525362_._3_._peg_._173) and (525362_._3_._peg_._108 or 525362_._3_._peg_._171).
- H2O [cytosol] + ATP [cytosol] + Zn2+ [extracellular] → ADP [cytosol] + Phosphate [cytosol] + Zn2+ [cytosol] + H+ [cytosol]. zinc transport via ABC system (EC 3.A.1.15.-, 7.2.2.s), encoded by 525362_._3_._peg_._333.
- H2O [cytosol] + ATP [cytosol] + ala-L-asp-L [extracellular] → ADP [cytosol] + Phosphate [cytosol] + H+ [cytosol] + ala-L-asp-L [cytosol]. oligopeptide-transporting ATPase (EC 3.6.3.23, 3.A.1.5.-), encoded by (525362_._3_._peg_._225 or 525362_._3_._peg_._642) or (525362_._3_._peg_._223 or 525362_._3_._peg_._640) or (525362_._3_._peg_._226 or 525362_._3_._peg_._641) or (525362_._3_._peg_._1097 or 525362_._3_._peg_._1199 or 525362_._3_._peg_._222 or 525362_._3_._peg_._432 or 525362_._3_._peg_._434 or 525362_._3_._peg_._627 or 525362_._3_._peg_._638).
- H2O [cytosol] + ATP [cytosol] + Gly-Phe [extracellular] → ADP [cytosol] + Phosphate [cytosol] + H+ [cytosol] + Gly-Phe [cytosol]. Gly-Phe ABC transporters (EC 3.A.1.5.-), encoded by (525362_._3_._peg_._225 or 525362_._3_._peg_._642) or (525362_._3_._peg_._223 or 525362_._3_._peg_._640) or (525362_._3_._peg_._226 or 525362_._3_._peg_._641) or (525362_._3_._peg_._1097 or 525362_._3_._peg_._1199 or 525362_._3_._peg_._222 or 525362_._3_._peg_._432 or 525362_._3_._peg_._434 or 525362_._3_._peg_._627 or 525362_._3_._peg_._638).
- H+ [extracellular] + D-Serine [extracellular] ⇌ H+ [cytosol] + D-Serine [cytosol]. D-serine transport via proton symport (EC 2.A.3.1.-), encoded by 525362_._3_._peg_._1098 or 525362_._3_._peg_._11 or 525362_._3_._peg_._1214 or 525362_._3_._peg_._144.
- L-Serine [extracellular] + H+ [extracellular] ⇌ L-Serine [cytosol] + H+ [cytosol]. SERt2 (EC 2.A.42.-.-), encoded by 525362_._3_._peg_._1098 or 525362_._3_._peg_._11 or 525362_._3_._peg_._1214 or 525362_._3_._peg_._144.
- H2O [cytosol] + ATP [cytosol] + D-Methionine [extracellular] → ADP [cytosol] + Phosphate [cytosol] + H+ [cytosol] + D-Methionine [cytosol]. D-methionine transport via ABC system (EC 7.4.2.j), encoded by (525362_._3_._peg_._107 or 525362_._3_._peg_._173) and (525362_._3_._peg_._108 or 525362_._3_._peg_._171).
- H2O [cytosol] + ATP [cytosol] + Gly-Cys [extracellular] → ADP [cytosol] + Phosphate [cytosol] + H+ [cytosol] + Gly-Cys [cytosol]. Gly-Cys ABC transporters (EC 3.A.1.5.-), encoded by (525362_._3_._peg_._225 or 525362_._3_._peg_._642) or (525362_._3_._peg_._223 or 525362_._3_._peg_._640) or (525362_._3_._peg_._226 or 525362_._3_._peg_._641) or (525362_._3_._peg_._1097 or 525362_._3_._peg_._1199 or 525362_._3_._peg_._222 or 525362_._3_._peg_._432 or 525362_._3_._peg_._434 or 525362_._3_._peg_._627 or 525362_._3_._peg_._638).
- H+ [extracellular] + XAN [extracellular] ⇌ H+ [cytosol] + XAN [cytosol]. Xanthine ion-coupled transport (EC 2.A.40.-.-), encoded by 525362_._3_._peg_._1564.
- H2O [cytosol] + ATP [cytosol] + Gly-Gln [extracellular] → ADP [cytosol] + Phosphate [cytosol] + H+ [cytosol] + Gly-Gln [cytosol]. oligopeptide-transporting ATPase (EC 3.6.3.23, 3.A.1.5.-), encoded by (525362_._3_._peg_._225 or 525362_._3_._peg_._642) or (525362_._3_._peg_._223 or 525362_._3_._peg_._640) or (525362_._3_._peg_._226 or 525362_._3_._peg_._641) or (525362_._3_._peg_._1097 or 525362_._3_._peg_._1199 or 525362_._3_._peg_._222 or 525362_._3_._peg_._432 or 525362_._3_._peg_._434 or 525362_._3_._peg_._627 or 525362_._3_._peg_._638).
- H+ [extracellular] + Riboflavin [extracellular] ⇌ H+ [cytosol] + Riboflavin [cytosol]. riboflavin transport in via proton symport, encoded by 525362_._3_._peg_._1534.
- H+ [extracellular] + D-Alanine [extracellular] ⇌ H+ [cytosol] + D-Alanine [cytosol]. D-alanine transport via proton symport (EC 2.A.3.1.-), encoded by (525362_._3_._peg_._1098 or 525362_._3_._peg_._11 or 525362_._3_._peg_._1214 or 525362_._3_._peg_._144) or (525362_._3_._peg_._1098 or 525362_._3_._peg_._11 or 525362_._3_._peg_._1214 or 525362_._3_._peg_._144).
- H2O [cytosol] + ATP [cytosol] + Mg [extracellular] → ADP [cytosol] + Phosphate [cytosol] + H+ [cytosol] + Mg [cytosol]. Mg2+-importing ATPase (EC 3.6.3.2, 7.2.2.m), no gene assigned.
- L-Lysine [extracellular] + H+ [extracellular] ⇌ L-Lysine [cytosol] + H+ [cytosol]. L-lysine reversible transport via proton symport, encoded by 525362_._3_._peg_._703.
- H2O [cytosol] + ATP [cytosol] + Gly-Tyr [extracellular] → ADP [cytosol] + Phosphate [cytosol] + H+ [cytosol] + Gly-Tyr [cytosol]. Gly-Try ABC transporters (EC 3.A.1.5.-), encoded by (525362_._3_._peg_._225 or 525362_._3_._peg_._642) or (525362_._3_._peg_._223 or 525362_._3_._peg_._640) or (525362_._3_._peg_._226 or 525362_._3_._peg_._641) or (525362_._3_._peg_._1097 or 525362_._3_._peg_._1199 or 525362_._3_._peg_._222 or 525362_._3_._peg_._432 or 525362_._3_._peg_._434 or 525362_._3_._peg_._627 or 525362_._3_._peg_._638).
- H2O [cytosol] + ATP [cytosol] + fe3 [extracellular] → ADP [cytosol] + Phosphate [cytosol] + H+ [cytosol] + fe3 [cytosol]. ATP phosphohydrolase (ferric-ion-transporting) (EC 3.6.3.30, 7.2.2.e), no gene assigned.
- H+ [cytosol] + Na+ [extracellular] ⇌ H+ [extracellular] + Na+ [cytosol]. Proton sodium antiport, encoded by 525362_._3_._peg_._629.
- Mn2+ [extracellular] + H+ [extracellular] → Mn2+ [cytosol] + H+ [cytosol]. manganese transport in via proton symport (EC 2.A.55.-.-), encoded by 525362_._3_._peg_._1535.
- H2O [cytosol] + ATP [cytosol] + L-Methionine S-oxide [extracellular] → ADP [cytosol] + Phosphate [cytosol] + H+ [cytosol] + L-Methionine S-oxide [cytosol]. L-methionine S-oxide transport via ABC system, encoded by (525362_._3_._peg_._107 or 525362_._3_._peg_._173) and (525362_._3_._peg_._108 or 525362_._3_._peg_._171).
- H2O [cytosol] + ATP [cytosol] + Hg2+ [cytosol] → ADP [cytosol] + Phosphate [cytosol] + H+ [cytosol] + Hg2+ [extracellular]. Mercury (Hg+2) ABC transporter, encoded by 525362_._3_._peg_._1896 or 525362_._3_._peg_._580 or 525362_._3_._peg_._712.
- H2O [cytosol] + ATP [cytosol] + Ala-Leu [extracellular] → ADP [cytosol] + Phosphate [cytosol] + H+ [cytosol] + Ala-Leu [cytosol]. oligopeptide-transporting ATPase (EC 3.6.3.23, 3.A.1.5.-), encoded by (525362_._3_._peg_._225 or 525362_._3_._peg_._642) or (525362_._3_._peg_._223 or 525362_._3_._peg_._640) or (525362_._3_._peg_._226 or 525362_._3_._peg_._641) or (525362_._3_._peg_._1097 or 525362_._3_._peg_._1199 or 525362_._3_._peg_._222 or 525362_._3_._peg_._432 or 525362_._3_._peg_._434 or 525362_._3_._peg_._627 or 525362_._3_._peg_._638).
- H2O [cytosol] + ATP [cytosol] + gly-asp-L [extracellular] → ADP [cytosol] + Phosphate [cytosol] + H+ [cytosol] + gly-asp-L [cytosol]. oligopeptide-transporting ATPase (EC 3.6.3.23), encoded by (525362_._3_._peg_._225 or 525362_._3_._peg_._642) or (525362_._3_._peg_._223 or 525362_._3_._peg_._640) or (525362_._3_._peg_._226 or 525362_._3_._peg_._641) or (525362_._3_._peg_._1097 or 525362_._3_._peg_._1199 or 525362_._3_._peg_._222 or 525362_._3_._peg_._432 or 525362_._3_._peg_._434 or 525362_._3_._peg_._627 or 525362_._3_._peg_._638).
- H+ [extracellular] + HYXN [extracellular] ⇌ H+ [cytosol] + HYXN [cytosol]. Hypoxanthine ion-coupled transport, encoded by 525362_._3_._peg_._461.
- H2O [cytosol] + ATP [cytosol] + gly-pro-L [extracellular] → ADP [cytosol] + Phosphate [cytosol] + H+ [cytosol] + gly-pro-L [cytosol]. Dipeptide transport via ABC system (gly-pro-L) (EC 3.A.1.5.-), encoded by (525362_._3_._peg_._225 or 525362_._3_._peg_._642) or (525362_._3_._peg_._223 or 525362_._3_._peg_._640) or (525362_._3_._peg_._226 or 525362_._3_._peg_._641) or (525362_._3_._peg_._1097 or 525362_._3_._peg_._1199 or 525362_._3_._peg_._222 or 525362_._3_._peg_._432 or 525362_._3_._peg_._434 or 525362_._3_._peg_._627 or 525362_._3_._peg_._638).
- H2O [cytosol] + ATP [cytosol] + Gly-Leu [extracellular] → ADP [cytosol] + Phosphate [cytosol] + H+ [cytosol] + Gly-Leu [cytosol]. Gly-Leu ABC transporters (EC 3.A.1.5.-), encoded by (525362_._3_._peg_._225 or 525362_._3_._peg_._642) or (525362_._3_._peg_._223 or 525362_._3_._peg_._640) or (525362_._3_._peg_._226 or 525362_._3_._peg_._641) or (525362_._3_._peg_._1097 or 525362_._3_._peg_._1199 or 525362_._3_._peg_._222 or 525362_._3_._peg_._432 or 525362_._3_._peg_._434 or 525362_._3_._peg_._627 or 525362_._3_._peg_._638).
- H2O [cytosol] + ATP [cytosol] + BIOT [extracellular] → ADP [cytosol] + Phosphate [cytosol] + H+ [cytosol] + BIOT [cytosol]. Biotin ABC transporter, encoded by 525362_._3_._peg_._1663.
- O2 [extracellular] ⇌ O2 [cytosol]. O2 transport via diffusion, no gene assigned.
- H2O [cytosol] + ATP [cytosol] + gly-glu-L [extracellular] → ADP [cytosol] + Phosphate [cytosol] + H+ [cytosol] + gly-glu-L [cytosol]. Dipeptide transport via ABC system (gly-glu), encoded by (525362_._3_._peg_._225 or 525362_._3_._peg_._642) or (525362_._3_._peg_._223 or 525362_._3_._peg_._640) or (525362_._3_._peg_._226 or 525362_._3_._peg_._641) or (525362_._3_._peg_._1097 or 525362_._3_._peg_._1199 or 525362_._3_._peg_._222 or 525362_._3_._peg_._432 or 525362_._3_._peg_._434 or 525362_._3_._peg_._627 or 525362_._3_._peg_._638).
- H2O [cytosol] + ATP [cytosol] + Ala-Gln [extracellular] → ADP [cytosol] + Phosphate [cytosol] + H+ [cytosol] + Ala-Gln [cytosol]. oligopeptide-transporting ATPase (EC 3.6.3.23, 3.A.1.5.-), encoded by (525362_._3_._peg_._225 or 525362_._3_._peg_._642) or (525362_._3_._peg_._223 or 525362_._3_._peg_._640) or (525362_._3_._peg_._226 or 525362_._3_._peg_._641) or (525362_._3_._peg_._1097 or 525362_._3_._peg_._1199 or 525362_._3_._peg_._222 or 525362_._3_._peg_._432 or 525362_._3_._peg_._434 or 525362_._3_._peg_._627 or 525362_._3_._peg_._638).
- H2O [cytosol] + ATP [cytosol] + met-L-ala-L [extracellular] → ADP [cytosol] + Phosphate [cytosol] + H+ [cytosol] + met-L-ala-L [cytosol]. Dipeptide transport via ABC system (met-ala) (EC 3.A.1.5.-), encoded by (525362_._3_._peg_._225 or 525362_._3_._peg_._642) or (525362_._3_._peg_._223 or 525362_._3_._peg_._640) or (525362_._3_._peg_._226 or 525362_._3_._peg_._641) or (525362_._3_._peg_._1097 or 525362_._3_._peg_._1199 or 525362_._3_._peg_._222 or 525362_._3_._peg_._432 or 525362_._3_._peg_._434 or 525362_._3_._peg_._627 or 525362_._3_._peg_._638).
- H2O [cytosol] + ATP [cytosol] + gly-asn-L [extracellular] → ADP [cytosol] + Phosphate [cytosol] + H+ [cytosol] + gly-asn-L [cytosol]. Dipeptide transport via ABC system (gly-asn) (EC 3.A.1.5.-), encoded by (525362_._3_._peg_._225 or 525362_._3_._peg_._642) or (525362_._3_._peg_._223 or 525362_._3_._peg_._640) or (525362_._3_._peg_._226 or 525362_._3_._peg_._641) or (525362_._3_._peg_._1097 or 525362_._3_._peg_._1199 or 525362_._3_._peg_._222 or 525362_._3_._peg_._432 or 525362_._3_._peg_._434 or 525362_._3_._peg_._627 or 525362_._3_._peg_._638).
- K+ [extracellular] ⇌ K+ [cytosol]. Potassium uptake (EC 1.A.1.-.-), encoded by 525362_._3_._peg_._365.
- H2O [cytosol] + ATP [cytosol] + Ala-His [extracellular] → ADP [cytosol] + Phosphate [cytosol] + H+ [cytosol] + Ala-His [cytosol]. oligopeptide-transporting ATPase (EC 3.6.3.23, 3.A.1.5.-), encoded by (525362_._3_._peg_._225 or 525362_._3_._peg_._642) or (525362_._3_._peg_._223 or 525362_._3_._peg_._640) or (525362_._3_._peg_._226 or 525362_._3_._peg_._641) or (525362_._3_._peg_._1097 or 525362_._3_._peg_._1199 or 525362_._3_._peg_._222 or 525362_._3_._peg_._432 or 525362_._3_._peg_._434 or 525362_._3_._peg_._627 or 525362_._3_._peg_._638).
- H2O [cytosol] + ATP [cytosol] + Thiamin [extracellular] → ADP [cytosol] + Phosphate [cytosol] + H+ [cytosol] + Thiamin [cytosol]. thiamine transport via ABC system (EC 7.6.2.p), encoded by 525362_._3_._peg_._202 and 525362_._3_._peg_._203.
- CO2 [extracellular] ⇌ CO2 [cytosol]. CO2 transporter via diffusion, no gene assigned.
- Lanosterol [extracellular] → Lanosterol [cytosol]. ATP-dependent permease AUS1, no gene assigned.
- H2O [cytosol] + ATP [cytosol] + L-Valine [extracellular] → ADP [cytosol] + Phosphate [cytosol] + H+ [cytosol] + L-Valine [cytosol]. nonpolar-amino-acid-transporting ATPase (EC 3.6.3.22), no gene assigned.
- Menaquinone 7 [extracellular] → Menaquinone 7 [cytosol]. Menaquinone transport, no gene assigned.
- H2O [cytosol] + ATP [cytosol] + Cobinamide [extracellular] → ADP [cytosol] + Phosphate [cytosol] + H+ [cytosol] + Cobinamide [cytosol]. Cobinamide transport via ABC system (EC 7.6.2.g), no gene assigned.
- Sulfate [extracellular] + H+ [extracellular] → Sulfate [cytosol] + H+ [cytosol]. sulfate transport in via proton symport (EC 2.A.53.-.-), no gene assigned.
- H2O [cytosol] + ATP [cytosol] + Heme [extracellular] → ADP [cytosol] + Phosphate [cytosol] + Heme [cytosol] + H+ [cytosol]. Heme transport via ABC system, no gene assigned.
- NAD [cytosol] + 2.8 H+ [extracellular] + 2-Demethylmenaquinol 8 [cytosol] → NADH [cytosol] + 3.8 H+ [cytosol] + 2-Demethylmenaquinone 8 [cytosol]. NADH dehydrogenase (demethylmenaquinone-8 & 2.8 protons) (EC 1.6.5.3), no gene assigned.
- Co2+ [extracellular] → Co2+ [cytosol]. cobalt transport in/out via permease (no H+), no gene assigned.
- Cl- [extracellular] → Cl- [cytosol]. chlorideion transport out via diffusion, no gene assigned.
- H2O [cytosol] + ATP [cytosol] + L-Isoleucine [extracellular] → ADP [cytosol] + Phosphate [cytosol] + H+ [cytosol] + L-Isoleucine [cytosol]. nonpolar-amino-acid-transporting ATPase (EC 3.6.3.22), no gene assigned.
- H+ [extracellular] + ocdca [extracellular] → H+ [cytosol] + ocdca [cytosol]. Octadecanoate transport via proton symport, no gene assigned.
- H2O [cytosol] + ATP [cytosol] + Spermidine [extracellular] → ADP [cytosol] + Phosphate [cytosol] + H+ [cytosol] + Spermidine [cytosol]. spermidine transport via ABC system (EC 3.6.3.31), no gene assigned.
- Ca2+ [extracellular] + H+ [cytosol] → Ca2+ [cytosol] + H+ [extracellular]. calcium transport in/out via proton antiporter (EC 2.A.19.-.-), no gene assigned.
- H+ [extracellular] + Folate [extracellular] → H+ [cytosol] + Folate [cytosol]. folate transport via proton simport, no gene assigned.
- PAN [extracellular] + Na+ [extracellular] → PAN [cytosol] + Na+ [cytosol]. Pantothenate sodium symporter, no gene assigned.
- H2O [cytosol] + ATP [cytosol] + Cu2+ [extracellular] → ADP [cytosol] + Phosphate [cytosol] + Cu2+ [cytosol] + H+ [cytosol]. Copper transport via ABC system, encoded by 525362_._3_._peg_._1896 or 525362_._3_._peg_._580 or 525362_._3_._peg_._712.
- H2O [cytosol] + ATP [cytosol] + Cu2+ [cytosol] → ADP [cytosol] + Phosphate [cytosol] + Cu2+ [extracellular] + H+ [cytosol]. Copper-transporting ATPase (EC 3.6.3.-, 3.6.3.4, 3.A.3.-.-), encoded by 525362_._3_._peg_._1896 or 525362_._3_._peg_._580 or 525362_._3_._peg_._712.

Genes: 525362_._3_._peg_._107, 525362_._3_._peg_._173, 525362_._3_._peg_._108, 525362_._3_._peg_._171, 525362_._3_._peg_._1896, 525362_._3_._peg_._580, 525362_._3_._peg_._712, 525362_._3_._peg_._1098, 525362_._3_._peg_._11, 525362_._3_._peg_._1214, 525362_._3_._peg_._144, 525362_._3_._peg_._225, 525362_._3_._peg_._642, 525362_._3_._peg_._223, 525362_._3_._peg_._640, 525362_._3_._peg_._226, 525362_._3_._peg_._641, 525362_._3_._peg_._1097, 525362_._3_._peg_._1199, 525362_._3_._peg_._222, 525362_._3_._peg_._432, 525362_._3_._peg_._434, 525362_._3_._peg_._627, 525362_._3_._peg_._638, 525362_._3_._peg_._1788, 525362_._3_._peg_._1789, 525362_._3_._peg_._521, 525362_._3_._peg_._167, 525362_._3_._peg_._168, 525362_._3_._peg_._1275, 525362_._3_._peg_._1278, 525362_._3_._peg_._368, 525362_._3_._peg_._1960, 525362_._3_._peg_._407, 525362_._3_._peg_._745, 525362_._3_._peg_._1961, 525362_._3_._peg_._406, 525362_._3_._peg_._1962, 525362_._3_._peg_._405, 525362_._3_._peg_._1963, 525362_._3_._peg_._1964, 525362_._3_._peg_._403, 525362_._3_._peg_._404, 525362_._3_._peg_._333, 525362_._3_._peg_._358, 525362_._3_._peg_._1564, 525362_._3_._peg_._1534, 525362_._3_._peg_._1257, 525362_._3_._peg_._426, 525362_._3_._peg_._1634, 525362_._3_._peg_._428, 525362_._3_._peg_._429, 525362_._3_._peg_._430, 525362_._3_._peg_._427, 525362_._3_._peg_._703, 525362_._3_._peg_._629, 525362_._3_._peg_._1535, 525362_._3_._peg_._461, 525362_._3_._peg_._1663, 525362_._3_._peg_._365, 525362_._3_._peg_._202, 525362_._3_._peg_._203, 525362_._3_._peg_._675, 525362_._3_._peg_._761, 525362_._3_._peg_._673, 525362_._3_._peg_._674, 525362_._3_._peg_._762

Subsystem: Transport